One subsystem of C2M11 (sirno/niche_expansion_data), a genome-scale metabolic model of an organism or community that the file does not name: 21 reactions and 22 genes.
The model file names no subsystems; reactions are grouped by the subsystem or pathway that their identifiers have in BiGG, VMH, KEGG or MetaCyc, so a group may be only a fragment of its pathway.

1. 3-deoxy-D-arabino-heptulosonate 7-phosphate synthetase, EC 2.5.1.54
   D-Erythrose 4-phosphate + H2O + Phosphoenolpyruvate → 2-Dehydro-3-deoxy-D-arabino-heptonate 7-phosphate + Phosphate  (cytosol)
   Genes: SEED_fig_6666666_304725_peg_1365 or SEED_fig_6666666_304725_peg_1792 or SEED_fig_6666666_304725_peg_1911

2. 3-dehydroquinate synthase, EC 4.2.3.4
   2-Dehydro-3-deoxy-D-arabino-heptonate 7-phosphate → 3-Dehydroquinate + Phosphate  (cytosol)
   Genes: SEED_fig_6666666_304725_peg_388

3. 3-dehydroquinate dehydratase, irreversible, EC 4.2.1.10
   3-Dehydroquinate → 3-Dehydroshikimate + H2O  (cytosol)
   Genes: SEED_fig_6666666_304725_peg_658

4. Shikimate dehydrogenase, EC 1.1.1.282
   3-Dehydroshikimate + H+ + Nicotinamide adenine dinucleotide phosphate - reduced ⇌ Nicotinamide adenine dinucleotide phosphate + Shikimate  (cytosol)
   Genes: SEED_fig_6666666_304725_peg_2577

5. Shikimate kinase, EC 2.7.1.71
   ATP + Shikimate → ADP + H+ + Shikimate 5-phosphate  (cytosol)
   Genes: SEED_fig_6666666_304725_peg_389

6. 3-phosphoshikimate 1-carboxyvinyltransferase, EC 2.5.1.19
   Phosphoenolpyruvate + Shikimate 5-phosphate ⇌ 5-O-(1-Carboxyvinyl)-3-phosphoshikimate + Phosphate  (cytosol)
   Genes: SEED_fig_6666666_304725_peg_3404

7. Chorismate synthase, EC 4.2.3.5
   5-O-(1-Carboxyvinyl)-3-phosphoshikimate → Chorismate + Phosphate  (cytosol)
   Genes: SEED_fig_6666666_304725_peg_3471

8. Anthranilate synthase, EC 4.1.3.27
   Chorismate + L-Glutamine → Anthranilate + L-Glutamate + H+ + Pyruvate  (cytosol)
   Genes: SEED_fig_6666666_304725_peg_3307 or SEED_fig_6666666_304725_peg_845 or (SEED_fig_6666666_304725_peg_3307 and SEED_fig_6666666_304725_peg_3309)

9. Anthranilate phosphoribosyltransferase, EC 2.4.2.18
   Anthranilate + 5-Phospho-alpha-D-ribose 1-diphosphate → Diphosphate + N-(5-Phospho-D-ribosyl)anthranilate  (cytosol)
   Genes: SEED_fig_6666666_304725_peg_3307

10. Phosphoribosylanthranilate isomerase (irreversible), EC 5.3.1.24
   N-(5-Phospho-D-ribosyl)anthranilate → 1-(2-Carboxyphenylamino)-1-deoxy-D-ribulose 5-phosphate  (cytosol)
   Genes: SEED_fig_6666666_304725_peg_3306

11. Indole-3-glycerol-phosphate synthase, EC 4.1.1.48
   1-(2-Carboxyphenylamino)-1-deoxy-D-ribulose 5-phosphate + H+ → C'-(3-Indolyl)-glycerol 3-phosphate + CO2 + H2O  (cytosol)
   Genes: SEED_fig_6666666_304725_peg_3306

12. Tryptophan synthase (indoleglycerol phosphate), EC 4.2.1.20
   C'-(3-Indolyl)-glycerol 3-phosphate + L-Serine → Glyceraldehyde 3-phosphate + H2O + L-Tryptophan  (cytosol)
   Genes: SEED_fig_6666666_304725_peg_3305 or (SEED_fig_6666666_304725_peg_3304 and SEED_fig_6666666_304725_peg_3305)

13. Tryptophan synthase (indoleglycerol phosphate), EC 4.2.1.20
   C'-(3-Indolyl)-glycerol 3-phosphate → Glyceraldehyde 3-phosphate + Indole  (cytosol)
   Genes: SEED_fig_6666666_304725_peg_3305 or (SEED_fig_6666666_304725_peg_3304 and SEED_fig_6666666_304725_peg_3305)

14. Tryptophan synthase (indole), EC 4.2.1.20
   Indole + L-Serine → H2O + L-Tryptophan  (cytosol)
   Genes: SEED_fig_6666666_304725_peg_3305 or (SEED_fig_6666666_304725_peg_3304 and SEED_fig_6666666_304725_peg_3305)

15. Phenylalanine transaminase, EC 2.6.1.9
   2-Oxoglutarate + L-Phenylalanine ⇌ L-Glutamate + Phenylpyruvate  (cytosol)
   Genes: SEED_fig_6666666_304725_peg_1116 or SEED_fig_6666666_304725_peg_2117 or SEED_fig_6666666_304725_peg_271 or SEED_fig_6666666_304725_peg_2747 or SEED_fig_6666666_304725_peg_2853

16. Tyrosine transaminase, EC 2.6.1.1, 2.6.1.5, 2.6.1.57
   2-Oxoglutarate + L-Tyrosine ⇌ 3-(4-Hydroxyphenyl)pyruvate + L-Glutamate  (cytosol)
   Genes: SEED_fig_6666666_304725_peg_2117 or SEED_fig_6666666_304725_peg_271 or SEED_fig_6666666_304725_peg_2747

17. Indolepyruvate ferredoxin oxidoreductase (hydroxyphenylpyvurate)
   3-(4-Hydroxyphenyl)pyruvate + Coenzyme A + Ferredoxin (oxidized form 4:2) ⇌ CO2 + H+ + 4 Hydroxyphenylacetyl CoA C29H42N7O18P3S + Ferredoxin (reduced form 4:2)  (cytosol)

18. Indolepyruvate ferredoxin oxidoreductase (phenylpyvurate)
   Coenzyme A + Phenylpyruvate + Ferredoxin (oxidized form 4:2) ⇌ CO2 + H+ + Phenylacetyl-CoA + Ferredoxin (reduced form 4:2)  (cytosol)

19. Chorismate mutase, EC 5.4.99.5
   Chorismate → Prephenate  (cytosol)
   Genes: SEED_fig_6666666_304725_peg_1904 or SEED_fig_6666666_304725_peg_1910

20. Prephenate dehydrogenase, EC 1.3.1.12
   Nicotinamide adenine dinucleotide + Prephenate → 3-(4-Hydroxyphenyl)pyruvate + CO2 + Nicotinamide adenine dinucleotide - reduced  (cytosol)
   Genes: SEED_fig_6666666_304725_peg_1910

21. Prephenate dehydratase, EC 4.2.1.91
   H+ + Prephenate → CO2 + H2O + Phenylpyruvate  (cytosol)
   Genes: SEED_fig_6666666_304725_peg_1904

Subsystem: Tyrosine, Tryptophan, and Phenylalanine Metabolism